One subsystem of AGORA2 Streptococcus pneumoniae GA47562, a genome-scale metabolic model of Streptococcus pneumoniae GA47562, version 2.01: 5 reactions and 3 genes.

1. Chloramphenicol Microbiota nitroreduction
   Chloramphenicol + proton + Nicotinamide adenine dinucleotide phosphate - reduced <-> Water + Nicotinamide adenine dinucleotide phosphate + Nitrosochloramphenicol  (cytosol)
   Genes: 760841.3.560.peg

2. Clonazepam Microbiota nitroreduction
   Clonazepam + 3 proton + 3 Nicotinamide adenine dinucleotide phosphate - reduced <-> 7-Aminoclonazepam + 2 Water + 3 Nicotinamide adenine dinucleotide phosphate  (cytosol)
   Genes: 760841.3.560.peg

3. Cytidine Deaminase (Gemcitabine)
   Gemcitabine + Water + proton -> 2,2-Difluorodeoxyuridine + Ammonium  (cytosol)
   Genes: 760841.3.1025.peg

4. B-Galactosidase (Lactulose), Extracellular
   Water + Lactulose -> D-Fructose + D-Galactose  (extracellular space)
   Genes: 760841.3.847_8.peg

5. Nitrazepam Microbiota nitroreduction
   3 proton + 3 Nicotinamide adenine dinucleotide phosphate - reduced + Nitrazepam, Benzalin, Neozepam <-> 7-Amino Nitrozepam + 2 Water + 3 Nicotinamide adenine dinucleotide phosphate  (cytosol)
   Genes: 760841.3.560.peg

Subsystem: Drug metabolism